Cardiolipin Biosynthesis CL(i-14:0/15:0/16:0/19:0) (SMP0232974, PW234719)

Organism: Homo sapiens
Category: Metabolite Pathway / Metabolic

Summary
Cardiolipin (CL) is an important component of the inner mitochondrial membrane where it constitutes about 20% of the total lipid composition. It is essential for the optimal function of numerous enzymes that are involved in mitochondrial energy metabolism (Wikipedia). Cardiolipin biosynthesis occurs mainly in the mitochondria, but there also exists an alternative synthesis route for CDP-diacylglycerol that takes place in the endoplasmic reticulum. This second route may supplement this pathway. All membrane-localized enzymes are coloured dark green in the image. First, dihydroxyacetone phosphate (or glycerone phosphate) from glycolysis is used by the cytosolic enzyme glycerol-3-phosphate dehydrogenase [NAD(+)] to synthesize sn-glycerol 3-phosphate. Second, the mitochondrial outer membrane enzyme glycerol-3-phosphate acyltransferase esterifies an acyl-group to the sn-1 position of sn-glycerol 3-phosphate to form 1-acyl-sn-glycerol 3-phosphate (lysophosphatidic acid or LPA). Third, the enzyme 1-acyl-sn-glycerol-3-phosphate acyltransferase converts LPA into phosphatidic acid (PA or 1,2-diacyl-sn-glycerol 3-phosphate) by esterifying an acyl-group to the sn-2 position of the glycerol backbone. PA is then transferred to the inner mitochondrial membrane to continue cardiolipin synthesis. Fourth, magnesium-dependent phosphatidate cytidylyltransferase catalyzes the conversion of PA into CDP-diacylglycerol. Fifth, CDP-diacylglycerol--glycerol-3-phosphate 3-phosphatidyltransferase synthesizes phosphatidylglycerophosphate (PGP). Sixth, phosphatidylglycerophosphatase and protein-tyrosine phosphatase dephosphorylates PGP to form phosphatidylglycerol (PG). Last, cardiolipin synthase catalyzes the synthesis of cardiolipin by transferring a phosphatidyl group from a second CDP-diacylglycerol to PG. It requires a divalent metal cation cofactor.

Reactions among these elements
1. Dihydroxyacetone phosphate + NADH => Glycerol 3-phosphate + NAD; enzyme: Glycerol-3-phosphate dehydrogenase [NAD(+)], cytoplasmic (GPD1)
2. Isotetradecanoyl-CoA + Glycerol 3-phosphate => Coenzyme A + LysoPA(i-14:0/0:0); enzyme: Glycerol-3-phosphate acyltransferase (GPAM)

Proteins
Glycerol-3-phosphate dehydrogenase [NAD(+)], cytoplasmic (GPD1, P21695); 1-Acyl-sn-glycerol-3-phosphate acyltransferase epsilon (AGPAT5, Q9NUQ2); Phosphatidate cytidylyltransferase 2 (CDS2, O95674); CDP-diacylglycerol--glycerol-3-phosphate 3-phosphatidyltransferase, mitochondrial (PGS1, Q32NB8); Phosphatidylglycerophosphatase and protein-tyrosine phosphatase 1 (PTPMT1, Q8WUK0); Cardiolipin synthase (CRLS1, Q9UJA2); Glycerol-3-phosphate acyltransferase

Genes in the diagram
GPAM

Metabolites
Coenzyme A; Cytidine monophosphate; Cytidine triphosphate; Dihydroxyacetone phosphate; Glycerol 3-phosphate; Hydrogen Ion; Isotetradecanoyl-CoA; LysoPA(i-14:0/0:0); NAD; NADH; Pentadecanoyl-CoA; PG(16:0/16:0); Phosphate; Pyrophosphate; Water

References
PMID 16678169, PMID 21173190, PMID 22409430, PMID 16460752, PMID 24549054, PMID 7772607, PMID 14702039, PMID 17974005